One subsystem of Methylocella (SergioBordel/ModelsMethanotrophs), a genome-scale metabolic model of an organism or community that the file does not name: 15 reactions and 16 genes.
The model file names no subsystems; reactions are grouped by the subsystem or pathway that their identifiers have in BiGG, VMH, KEGG or MetaCyc, so a group may be only a fragment of its pathway.

1. Carbon dioxide ammonia ligase ADP forming carbamate phosphorylating, EC 6.3.4.16, 6.3.4.16-
   H2O + 2 ATP + CO2 + NH3 <-> 2 ADP + Phosphate + 3 H+ + Carbamoylphosphate  (cytosol_0)
   Genes: 6666666_._455589_._peg_._585

2. L-Alanine:NAD+ oxidoreductase (deaminating), EC 1.4.1.1
   H2O + NAD + L-Alanine <-> NADH + NH3 + Pyruvate + H+  (cytosol_0)

3. Succinate-semialdehyde:NADP+ oxidoreductase, EC 1.2.1.16, 1.2.1.79
   H2O + NADP + 4-Oxobutanoate -> NADPH + Succinate + 2 H+  (cytosol_0)
   Genes: 6666666_._455589_._peg_._4359 or 6666666_._455589_._peg_._1979

4. Succinate-semialdehyde:NAD+ oxidoreductase, EC 1.2.1.16, 1.2.1.24
   H2O + NAD + 4-Oxobutanoate -> NADH + Succinate + 2 H+  (cytosol_0)
   Genes: 6666666_._455589_._peg_._4359 or 6666666_._455589_._peg_._1979

5. L-Aspartic acid:oxygen oxidoreductase (deaminating), EC 1.4.3.16, 1.4.3.2
   H2O + O2 + L-Aspartate -> NH3 + H2O2 + Oxaloacetate  (cytosol_0)
   Genes: 6666666_._455589_._peg_._342

6. L-Aspartate:2-oxoglutarate aminotransferase, EC 2.6.1.1
   2-Oxoglutarate + L-Aspartate <-> L-Glutamate + Oxaloacetate  (cytosol_0)
   Genes: 6666666_._455589_._peg_._3426 or 6666666_._455589_._peg_._2313

7. L glutamine D fructose 6 phosphate isomerase deaminating, EC 2.6.1.16
   L-Glutamine + D-fructose-6-phosphate <-> L-Glutamate + D-Glucosamine phosphate  (cytosol_0)

8. L-Glutamate:ammonia ligase (ADP-forming), EC 6.3.1.2
   ATP + NH3 + L-Glutamate -> ADP + Phosphate + L-Glutamine + H+  (cytosol_0)
   Genes: 6666666_._455589_._peg_._488 or 6666666_._455589_._peg_._3055

9. L-aspartate:L-glutamine amido-ligase (AMP-forming), EC 6.3.5.4
   H2O + ATP + L-Aspartate + L-Glutamine -> PPi + AMP + L-Glutamate + 2 H+ + L-Asparagine  (cytosol_0)

10. L-Glutamate:NADP+ oxidoreductase (transaminating), EC 1.4.1.13
   NADP + 2 L-Glutamate <-> NADPH + 2-Oxoglutarate + L-Glutamine + H+  (cytosol_0)
   Genes: 6666666_._455589_._peg_._4467 or 6666666_._455589_._peg_._3054 or 6666666_._455589_._peg_._4466

11. L-Glutamine amidohydrolase, EC 3.5.1.2, 3.5.1.38, 6.3.5.4
   H2O + L-Glutamine -> NH3 + L-Glutamate  (cytosol_0)
   Genes: 6666666_._455589_._peg_._140

12. L-Asparagine amidohydrolase, EC 3.5.1.1, 3.5.1.38
   H2O + L-Asparagine -> NH3 + L-Aspartate  (cytosol_0)
   Genes: 6666666_._455589_._peg_._3448

13. L-Citrulline:L-aspartate ligase (AMP-forming), EC 6.3.4.5
   ATP + L-Aspartate + Citrulline <-> PPi + AMP + 2 H+ + L-Argininosuccinate  (cytosol_0)
   Genes: 6666666_._455589_._peg_._1609

14. 2 Nomega L argininosuccinate arginine lyase fumarate forming, EC 4.3.2.1
   L-Argininosuccinate <-> L-Arginine + Fumarate  (cytosol_0)
   Genes: 6666666_._455589_._peg_._1379

15. L-Aspartate ammonia-lyase, EC 3.5.1.38, 4.3.1.1
   L-Aspartate <-> NH3 + Fumarate  (cytosol_0)
   Genes: 6666666_._455589_._peg_._527

Genes: 6666666_._455589_._peg_._342, 6666666_._455589_._peg_._1379, 6666666_._455589_._peg_._488, 6666666_._455589_._peg_._3055, 6666666_._455589_._peg_._585, 6666666_._455589_._peg_._140, 6666666_._455589_._peg_._3426, 6666666_._455589_._peg_._2313, 6666666_._455589_._peg_._1609, 6666666_._455589_._peg_._4467, 6666666_._455589_._peg_._3054, 6666666_._455589_._peg_._4466, 6666666_._455589_._peg_._4359, 6666666_._455589_._peg_._1979, 6666666_._455589_._peg_._3448, 6666666_._455589_._peg_._527

Subsystem: Alanine, aspartate and glutamate metabolism